S1SBMLmodel (MolecularBioinformatics/NAD-GSMM): ROS defense
Organism: Homo sapiens
5 reactions and 5 genes.

- 2 H + 2 O2.- => Hydrogen peroxide + Oxygen in the unknownCompartment2. SPODMm 2 O2.- + 2 H+ --> H2O2 + Oxygen (EC 1.15.1.1), encoded by SOD1 or SOD2.
- 2 Glutathione + Hydrogen peroxide => Glutathione disulfide + 2 H2O in the unknownCompartment1. GTHP H2O2 + 2 Glutathione --> Glutathione disulfide + 2 H2O (EC 1.11.1.9), encoded by GPX2.
- Glutathione disulfide + H + NADPH => 2 Glutathione + NADP in the unknownCompartment1. GTHO Glutathione disulfide + NADPH + H+ --> 2 Glutathione + NADP+ (EC 1.8.1.7), encoded by GSR.
- 2 Glutathione + Hydrogen peroxide => Glutathione disulfide + 2 H2O in the unknownCompartment2. GTHPm H2O2 + 2 Glutathione --> Glutathione disulfide + 2 H2O (EC 1.11.1.9), encoded by GPX1.
- Glutathione disulfide + H + NADPH => 2 Glutathione + NADP in the unknownCompartment2. GTHOm Glutathione disulfide + NADPH + H+ --> 2 Glutathione + NADP+ (EC 1.8.1.7), encoded by GSR.

Genes: SOD1, SOD2, GPX2, GPX1, GSR